One subsystem of Generic genome-scale metabolic model of Homo sapiens (QuantitativeBiology/ai-hackathon-humangem), a genome-scale metabolic model of Homo sapiens: 3 reactions and 2 genes.

1. aquacob(III)alamin reduction
   2 aquacob(III)alamin + NADH -> 2 cob(II)alamin + H+ + 2 H2O + NAD+  (cytosol)
   Rhea 24474, 24472; KEGG R00097; MetaNetX MNXR204385

2. ATP:cob(I)alamin Co-beta-adenosyltransferase, EC 2.5.1.17
   cob(II)alamin + NADH <-> cob(I)alamin + H+ + NAD+  (mitochondria)
   Genes: MMAB or MMAA
   Rhea 28671

3. ATP:cob(I)alamin Co-beta-adenosyltransferase, EC 2.5.1.17
   ATP + cob(I)alamin + H+ <-> cobamide-coenzyme + triphosphate  (mitochondria)
   Genes: MMAB or MMAA
   KEGG R01492; MetaNetX MNXR126347

Genes: MMAB, MMAA

Subsystem: Vitamin B12 metabolism